One subsystem of AGORA2 Escherichia coli KTE36, a genome-scale metabolic model of Escherichia coli KTE36, version 2.01: 15 reactions and 21 genes.

- D-Erythrose 4-phosphate + H2O + NAD+ <=> 4-Phospho-D-erythronate + 2 H+ + NADH in the cytosol. Erythrose 4-phosphate dehydrogenase (EC 1.2.1.72), encoded by 1169353.3.2030.peg.
- 4-Phospho-D-erythronate + NAD+ <=> H+ + NADH + 2-Oxo-3-hydroxy-4-phosphobutanoate in the cytosol. Erythronate 4-phosphate (4per) dehydrogenase (EC 1.1.1.290), encoded by 1169353.3.1301_3.peg or 1169353.3.1682_4.peg or 1169353.3.2464_4.peg or 1169353.3.3574_4.peg.
- L-glutamate + 2-Oxo-3-hydroxy-4-phosphobutanoate <=> 2-Oxoglutarate + O-Phospho-4-hydroxy-L-threonine in the cytosol. O-Phospho-4-hydroxy-L-threonine:2-oxoglutarate aminotransferase (EC 2.6.1.52), encoded by 1169353.3.1566.peg.
- H2O + O-Phospho-4-hydroxy-L-threonine => 4-Hydroxy-L-threonine + phosphate in the cytosol. 4-Hydroxy-L-threonine synthase (EC 4.2.3.1), encoded by WG3_RS23420 or WP_000781063.1.
- NAD+ + O-Phospho-4-hydroxy-L-threonine <=> 2-Amino-3-oxo-4-phosphonooxybutyrate + H+ + NADH in the cytosol. NAD-dependent threonine 4-phosphate dehydrogenase (EC 1.1.1.262), encoded by 1169353.3.348_6.peg.
- 2-Amino-3-oxo-4-phosphonooxybutyrate + H+ => 3-Amino-2-oxopropyl phosphate + CO2 in the cytosol. 4-hydroxythreonine-4-phosphate dehydrogenase (EC 1.1.1.262), encoded by WP_000241224.1 or WG3_RS23160.
- 3-Amino-2-oxopropyl phosphate + 1-deoxy-D-xylulose 5-phosphate => 2 H2O + H+ + Pyridoxine 5-phosphate + phosphate in the cytosol. pyridoxine 5-phosphate synthase (EC 2.6.99.2), encoded by 1169353.3.3252.peg.
- O2 + Pyridoxine 5-phosphate => Hydrogen peroxide + Pyridoxal 5-phosphate in the cytosol. Pyridoxine 5-Phosphate Oxidase (EC 1.4.3.5), encoded by 1169353.3.2396.peg.
- H2O + Pyridoxal 5-phosphate => phosphate + Pyridoxal in the cytosol. Pyridoxal 5-Phosphate Phosphatase (EC 3.1.3.74), encoded by 1169353.3.1079_16.peg.
- ATP + Pyridoxal => ADP + H+ + Pyridoxal 5-phosphate in the cytosol. Pyridoxal Kinase (EC 2.7.1.35), encoded by 1169353.3.2393_11.peg or 1169353.3.2394_11.peg or 1169353.3.3049_11.peg.
- NAD+ + Pyridoxine 5-phosphate => H+ + NADH + Pyridoxal 5-phosphate in the cytosol. pyridoxine 5-phosphate oxidase (anaerboic (EC 1.4.3.5), no gene assigned.
- NAD+ + O-Phospho-4-hydroxy-L-threonine <=> 3-Amino-2-oxopropyl phosphate + CO2 + NADH in the cytosol. 4-(phosphonooxy)threonine:NAD oxidoreductase, encoded by WG3_RS23160 or WP_000241224.1.
- ATP + Pyridoxamine => ADP + H+ + Pyridoxamine 5-phosphate in the cytosol. Pyridoxamine Kinase (EC 2.7.1.35), encoded by WG3_RS04895 or (WP_001570906.1 or WG3_RS23425).
- H2O + O2 + Pyridoxamine 5-phosphate => Hydrogen peroxide + Ammonium + Pyridoxal 5-phosphate in the cytosol. Pyridoxamine 5-Phosphate Oxidase (EC 1.4.3.5), encoded by WG3_RS08020.
- ATP + Pyridoxine => ADP + H+ + Pyridoxine 5-phosphate in the cytosol. Pyridoxine Kinase (EC 2.7.1.35), encoded by WG3_RS04895 or (WP_001570906.1 or WG3_RS23425).

Genes: WG3_RS23420, WP_000781063.1, WP_000241224.1, WG3_RS23160, 1169353.3.2030.peg, 1169353.3.1566.peg, 1169353.3.2396.peg, 1169353.3.3252.peg, 1169353.3.1301_3.peg, 1169353.3.1682_4.peg, 1169353.3.2464_4.peg, 1169353.3.3574_4.peg, 1169353.3.348_6.peg, WG3_RS08020, WG3_RS04895, WP_001570906.1, WG3_RS23425, 1169353.3.2393_11.peg, 1169353.3.2394_11.peg, 1169353.3.3049_11.peg, 1169353.3.1079_16.peg

Subsystem: Vitamin B6 metabolism